AGORA 1.03 Neisseria elongata subsp. glycolytica ATCC 29315: Exchange/demand reaction
Organism: Neisseria elongata subsp. glycolytica ATCC 29315
128 reactions and 130 genes.

1. Demand for ATP, Cytosolic
   ATP + H2O => ADP + H+ + phosphate  (cytosol)

2. DNA replication
   => DNA replication  (cytosol)
   Genes: g.2182.peg.342 and g.2182.peg.2 and g.2182.peg.384 and unknown gene and g.2182.peg.2280 and g.2182.peg.416 and unknown gene and g.2182.peg.480 and g.2182.peg.1959 and g.2182.peg.2038 and (g.2182.peg.1729 or g.2182.peg.1179) and (g.2182.peg.2575 or g.2182.peg.2486) and g.2182.peg.145 and (g.2182.peg.539 or g.2182.peg.92 or g.2182.peg.131) and g.2182.peg.1305 and (g.2182.peg.828 or g.2182.peg.165) and g.2182.peg.2250 and unknown genes and g.2182.peg.1878 and g.2182.peg.2312 and (g.2182.peg.1031 or g.2182.peg.2442 or g.2182.peg.2475 or g.2182.peg.2591) and g.2182.peg.846

3. Protein biosynthesis
   => Protein biosynthesis  (cytosol)
   Genes: g.2182.peg.732 and g.2182.peg.757 and g.2182.peg.1723 and g.2182.peg.78 and g.2182.peg.1867 and (g.2182.peg.102 or g.2182.peg.421) and g.2182.peg.367 and (g.2182.peg.22 or g.2182.peg.45) and g.2182.peg.2653 and g.2182.peg.626 and g.2182.peg.2761 and (g.2182.peg.936 or g.2182.peg.1709) and (g.2182.peg.1577 or g.2182.peg.1889) and g.2182.peg.375 and g.2182.peg.436 and g.2182.peg.283 and g.2182.peg.2282 and g.2182.peg.2558 and (g.2182.peg.453 or g.2182.peg.213) and g.2182.peg.1129 and g.2182.peg.1308 and g.2182.peg.1569 and g.2182.peg.170 and g.2182.peg.1748 and g.2182.peg.2155 and g.2182.peg.2460 and unknown gene and g.2182.peg.1131 and g.2182.peg.2712 and g.2182.peg.1034 and g.2182.peg.2470 and g.2182.peg.694 and g.2182.peg.1762 and g.2182.peg.738 and g.2182.peg.1108 and g.2182.peg.2733 and g.2182.peg.496 and g.2182.peg.334 and g.2182.peg.286 and g.2182.peg.241 and g.2182.peg.146 and g.2182.peg.1427 and unknown gene and g.2182.peg.847 and g.2182.peg.751 and g.2182.peg.654 and (g.2182.peg.2320 or g.2182.peg.1825) and g.2182.peg.2091 and g.2182.peg.1270 and (g.2182.peg.1693 or g.2182.peg.1903 or g.2182.peg.1579) and g.2182.peg.478 and g.2182.peg.2526 and g.2182.peg.1021 and g.2182.peg.2035 and g.2182.peg.507 and g.2182.peg.802 and g.2182.peg.1761 and g.2182.peg.581 and g.2182.peg.680 and g.2182.peg.67 and g.2182.peg.933 and g.2182.peg.2291 and g.2182.peg.1612 and g.2182.peg.523 and g.2182.peg.2691 and unknown gene and (g.2182.peg.1649 or g.2182.peg.1258) and g.2182.peg.1917 and (g.2182.peg.533 or g.2182.peg.351) and (g.2182.peg.326 or g.2182.peg.183) and g.2182.peg.902 and g.2182.peg.139 and g.2182.peg.264 and (g.2182.peg.1123 or g.2182.peg.1008) and g.2182.peg.524 and g.2182.peg.1948 and g.2182.peg.2322

4. RNA transcription
   => RNA transcription  (cytosol)
   Genes: g.2182.peg.55 and g.2182.peg.192 and (g.2182.peg.434 or g.2182.peg.743 or g.2182.peg.559 or g.2182.peg.378) and (g.2182.peg.607 or g.2182.peg.975 or g.2182.peg.255) and g.2182.peg.1004 and unknown gene and g.2182.peg.2233 and unknown gene and (g.2182.peg.708 or g.2182.peg.379) and g.2182.peg.752 and (g.2182.peg.1325 or g.2182.peg.1451) and unknown gene and g.2182.peg.684

Boundary reactions, cytosol, leaves the system: 5-deoxyribose; 5-Methylthio-D-ribose; L-homocysteine.

Boundary reactions, cytosol, both ways: 4,5-dihydroxy-2,3-pentanedione; Produced biomass.

Boundary reactions, extracellular space, both ways: meso-2,6-Diaminoheptanedioate; 2-Oxobutanoate; acetate; N-acetyl-D-glucosamine; Adenine; Adenosine; L-alanine; L-alanyl-L-aspartate; L-alanyl-L-glutamine; L-alanyl-L-glutamate; L-alanylglycine; L-alanyl-L-histidine; L-alanyl-L-leucine; L-alanyl-L-threonine; Arbutin; L-asparagine; L-aspartate(1-); calcium(2+); Cadmium; L-cysteinylglycine; Citrate; Chloride; carbon dioxide; Co2+; cytosine; Cu2+; L-cysteine; Cytidine; 2-deoxyadenosine; Deoxyguanosine; Fe2+; Fe3+; Folate; Formate; D-Fructose; D-Galactose; galactitol; D-Glucosamine; glycolaldehyde; D-glucose; L-glutamine; L-glutamate(1-); Glycine; Glycyl-L-asparagine; Glycyl-L-aspartate; glycine betaine; Glycerol; glycolate; Gly-Cys; Glycyl-L-glutamine; Glycyl-L-glutamate; Glycylleucine; Glycyl-L-methionine; Glycylphenylalanine; Glycylproline; Glycyl-L-tyrosine; Reduced glutathione; Guanine; proton; Water; Hydrogen sulfide; Hexadecanoate (n-C16:0); L-histidine; Hypoxanthine; potassium; (R)-lactate; (S)-lactate; L-leucine; L-lysinium(1+); Maltose; D-Mannose; D-Methionine; L-methionine; L-methionyl-L-alanine; L-methionine-R-sulfoxide; L-Methionine Sulfoxide; magnesium; Mn2+; D-Mannitol; Menaquinone 8; Sodium; Nicotinate; Ammonium; Nitrate; O2; octadecanoate (n-C18:0); octadecenoate (n-C18:1); Ornithine; L-phenylalanine; Protoheme; hydrogenphosphate; propionate; Diphosphate; L-proline; Putrescine; Pyridoxamine; Pyridoxal; Pyridoxine; Salicin; D-glucitol; L-serine; Siroheme; sulfate; Spermidine; Succinate; Sucrose; Taurine; Thiamin; L-threonine; Thymidine; Trehalose; thiosulfate(2-); tetradecanoate (n-C14:0); L-tyrosine; uracil; Uridine; L-valine; Xanthine; Zinc.

Genes: g.2182.peg.342, g.2182.peg.2, g.2182.peg.384, g.2182.peg.2280, g.2182.peg.416, g.2182.peg.480, g.2182.peg.1959, g.2182.peg.2038, g.2182.peg.1729, g.2182.peg.1179, g.2182.peg.2575, g.2182.peg.2486, g.2182.peg.145, g.2182.peg.539, g.2182.peg.92, g.2182.peg.131, g.2182.peg.1305, g.2182.peg.828, g.2182.peg.165, g.2182.peg.2250, g.2182.peg.1878, g.2182.peg.2312, g.2182.peg.1031, g.2182.peg.2442, g.2182.peg.2475, g.2182.peg.2591, g.2182.peg.846, g.2182.peg.732, g.2182.peg.757, g.2182.peg.1723, g.2182.peg.78, g.2182.peg.1867, g.2182.peg.102, g.2182.peg.421, g.2182.peg.367, g.2182.peg.22, g.2182.peg.45, g.2182.peg.2653, g.2182.peg.626, g.2182.peg.2761, g.2182.peg.936, g.2182.peg.1709, g.2182.peg.1577, g.2182.peg.1889, g.2182.peg.375, g.2182.peg.436, g.2182.peg.283, g.2182.peg.2282, g.2182.peg.2558, g.2182.peg.453, g.2182.peg.213, g.2182.peg.1129, g.2182.peg.1308, g.2182.peg.1569, g.2182.peg.170, g.2182.peg.1748, g.2182.peg.2155, g.2182.peg.2460, g.2182.peg.1131, g.2182.peg.2712, g.2182.peg.1034, g.2182.peg.2470, g.2182.peg.694, g.2182.peg.1762, g.2182.peg.738, g.2182.peg.1108, g.2182.peg.2733, g.2182.peg.496, g.2182.peg.334, g.2182.peg.286, g.2182.peg.241, g.2182.peg.146, g.2182.peg.1427, g.2182.peg.847, g.2182.peg.751, g.2182.peg.654, g.2182.peg.2320, g.2182.peg.1825, g.2182.peg.2091, g.2182.peg.1270, g.2182.peg.1693, g.2182.peg.1903, g.2182.peg.1579, g.2182.peg.478, g.2182.peg.2526, g.2182.peg.1021, g.2182.peg.2035, g.2182.peg.507, g.2182.peg.802, g.2182.peg.1761, g.2182.peg.581, g.2182.peg.680, g.2182.peg.67, g.2182.peg.933, g.2182.peg.2291, g.2182.peg.1612, g.2182.peg.523, g.2182.peg.2691, g.2182.peg.1649, g.2182.peg.1258, g.2182.peg.1917, g.2182.peg.533, g.2182.peg.351, g.2182.peg.326, g.2182.peg.183, g.2182.peg.902, g.2182.peg.139, g.2182.peg.264, g.2182.peg.1123, g.2182.peg.1008, g.2182.peg.524, g.2182.peg.1948, g.2182.peg.2322, g.2182.peg.55, g.2182.peg.192, g.2182.peg.434, g.2182.peg.743, g.2182.peg.559, g.2182.peg.378, g.2182.peg.607, g.2182.peg.975, g.2182.peg.255, g.2182.peg.1004, g.2182.peg.2233, g.2182.peg.708, g.2182.peg.379, g.2182.peg.752, g.2182.peg.1325, g.2182.peg.1451, g.2182.peg.684